One subsystem of HS (PaulineGHG/aucomana), a genome-scale metabolic model of an organism or community that the file does not name: 3 reactions and 5 genes.

1. cyanate hydratase
   cyanate + H+ + hydrogencarbonate => carbamate + CO2  (cytosol)
   Genes: CP000802_1_0405

2. cyanase
   carbamate + 2 H+ => CO2 + ammonium  (cytosol)

3. carbonic anhydrase
   hydrogencarbonate + H+ <=> CO2 + H2O  (cytosol)
   Genes: (CP000802_1_0404) or (CP000802_1_0130) or (CP000802_1_0039) or (CP000802_1_1305)

Subsystem: cyanate degradation